A KEGG organism pathway
Organism: Rickettsia peacockii (Prokaryotes > Bacteria > Alphaproteobacteria > Rickettsia)
The steps and any description are KEGG's general ones. This genome's genes are matched to them by orthology.

[Reaction sequence 1]
1. Oxaloacetate + Acetyl-CoA => Citrate. Citrate + CoA <=> Acetyl-CoA + H2O + Oxaloacetate (R00351, EC 2.3.3.1). Catalysed by citrate synthase: gltA (RPR_07375).
2. Citrate => Isocitrate. Citrate <=> cis-Aconitate + H2O (R01325, EC 4.2.1.3). Catalysed by aconitate hydratase A / 2-methylisocitrate dehydratase: RPR_04910. Then: Isocitrate <=> cis-Aconitate + H2O (R01900, EC 4.2.1.3). Catalysed by aconitate hydratase A / 2-methylisocitrate dehydratase: RPR_04910. Alternatively: Citrate <=> Isocitrate (R01324, EC 4.2.1.3). Catalysed by aconitate hydratase A / 2-methylisocitrate dehydratase: RPR_04910.
3. Isocitrate => 2-Oxoglutarate. Isocitrate + NADP+ <=> Oxalosuccinate + NADPH + H+ (R01899, EC 1.1.1.42). Catalysed by isocitrate dehydrogenase: RPR_02250. Then: Oxalosuccinate <=> 2-Oxoglutarate + CO2 (R00268, EC 1.1.1.42). Catalysed by isocitrate dehydrogenase: RPR_02250. Alternatively: Isocitrate + NADP+ <=> 2-Oxoglutarate + CO2 + NADPH + H+ (R00267, EC 1.1.1.42). Catalysed by isocitrate dehydrogenase: RPR_02250.

[Further reactions]
* 3-Methyl-2-oxobutanoic acid <=> L-Valine. L-Valine + 2-Oxoglutarate <=> 3-Methyl-2-oxobutanoic acid + L-Glutamate (R01214, EC 2.6.1.42). Catalysed by branched-chain amino acid aminotransferase: RPR_05550.
* (S)-3-Methyl-2-oxopentanoic acid <=> L-Isoleucine. L-Isoleucine + 2-Oxoglutarate <=> (S)-3-Methyl-2-oxopentanoic acid + L-Glutamate (R02199, EC 2.6.1.42). Catalysed by branched-chain amino acid aminotransferase: RPR_05550.
* N-Acetyl-L-glutamate => N-Acetyl-L-glutamate 5-phosphate. ATP + N-Acetyl-L-glutamate <=> ADP + N-Acetyl-L-glutamate 5-phosphate (R02649, EC 2.7.2.8). Catalysed by acetylglutamate kinase: RPR_02815.
* L-Aspartate => 4-Phospho-L-aspartate. ATP + L-Aspartate <=> ADP + 4-Phospho-L-aspartate (R00480, EC 2.7.2.4). Catalysed by aspartate kinase: RPR_03175.
* 4-Phospho-L-aspartate => L-Aspartate 4-semialdehyde. L-Aspartate 4-semialdehyde + Orthophosphate + NADP+ <=> 4-Phospho-L-aspartate + NADPH + H+ (R02291, EC 1.2.1.11). Catalysed by aspartate-semialdehyde dehydrogenase: RPR_04470.
* Links 2-Oxoglutarate + L-Phenylalanine and L-Glutamate + Phenylpyruvate. L-Phenylalanine + 2-Oxoglutarate <=> Phenylpyruvate + L-Glutamate (R00694, EC 2.6.1.1). Catalysed by aspartate aminotransferase: RPR_02700.
* Links 2-Oxoglutarate + L-Tyrosine and L-Glutamate + 3-(4-Hydroxyphenyl)pyruvate. L-Tyrosine + 2-Oxoglutarate <=> 3-(4-Hydroxyphenyl)pyruvate + L-Glutamate (R00734, EC 2.6.1.1). Catalysed by aspartate aminotransferase: RPR_02700.
* 2-Oxoglutarate => Succinyl-CoA. 2-Oxoglutarate + CoA + NAD+ <=> Succinyl-CoA + CO2 + NADH + H+ (R08549, EC 1.2.1.105). Catalysed by 2-oxoglutarate dehydrogenase E1 component: kgd (RPR_02085); dihydrolipoyl dehydrogenase: RPR_04940, RPR_05390; 2-oxoglutarate dehydrogenase E2 component (dihydrolipoamide succinyltransferase): RPR_02090.
* 2-Oxoadipate => Glutaryl-CoA. 2-Oxoadipate + CoA + NAD+ <=> Glutaryl-CoA + CO2 + NADH + H+ (R01933, EC 1.2.1.-). Catalysed by dihydrolipoyl dehydrogenase: RPR_04940, RPR_05390; 2-oxoglutarate dehydrogenase E2 component (dihydrolipoamide succinyltransferase): RPR_02090.
* Pyruvate => Acetyl-CoA. Pyruvate + CoA + NAD+ <=> Acetyl-CoA + CO2 + NADH + H+ (R00209, EC 1.2.1.104). Catalysed by pyruvate dehydrogenase E1 component subunit alpha: RPR_02215; pyruvate dehydrogenase E1 component subunit beta: RPR_02220; dihydrolipoyl dehydrogenase: RPR_04940, RPR_05390; pyruvate dehydrogenase E2 component (dihydrolipoyllysine-residue acetyltransferase): RPR_00115.
* 3-Methyl-2-oxobutanoic acid => 2-Methylpropanoyl-CoA. 3-Methyl-2-oxobutanoic acid + CoA + NAD+ <=> 2-Methylpropanoyl-CoA + CO2 + NADH + H+ (R01210, EC 1.2.1.25). Catalysed by dihydrolipoyl dehydrogenase: RPR_04940, RPR_05390.
* 2-Oxobutanoate <=> (S)-2-Aminobutanoate. (S)-2-Aminobutanoate + 2-Oxoglutarate <=> 2-Oxobutanoate + L-Glutamate (R10991, EC 2.6.1.42). Catalysed by branched-chain amino acid aminotransferase: RPR_05550.
* (S)-3-Methyl-2-oxopentanoic acid => (S)-2-Methylbutanoyl-CoA. (S)-3-Methyl-2-oxopentanoic acid + CoA + NAD+ <=> (S)-2-Methylbutanoyl-CoA + CO2 + NADH + H+ (R03171, EC 1.2.1.25). Catalysed by dihydrolipoyl dehydrogenase: RPR_04940, RPR_05390.
* Oxaloacetate <=> L-Aspartate. L-Aspartate + 2-Oxoglutarate <=> Oxaloacetate + L-Glutamate (R00355, EC 2.6.1.1). Catalysed by aspartate aminotransferase: RPR_02700.
* 4-Methyl-2-oxopentanoate <=> L-Leucine. L-Leucine + 2-Oxoglutarate <=> 4-Methyl-2-oxopentanoate + L-Glutamate (R01090, EC 2.6.1.42). Catalysed by branched-chain amino acid aminotransferase: RPR_05550.
* 4-Methyl-2-oxopentanoate => 3-Methylbutanoyl-CoA. 4-Methyl-2-oxopentanoate + CoA + NAD+ <=> 3-Methylbutanoyl-CoA + CO2 + NADH + H+ (R01651, EC 1.2.1.25). Catalysed by dihydrolipoyl dehydrogenase: RPR_04940, RPR_05390.
* Links 2-Oxo-5-methylthiopentanoic acid and Homomethionine. 2-Oxo-5-methylthiopentanoic acid + L-Amino acid <=> Homomethionine + 2-Oxo acid (R08622, EC 2.6.1.-). Catalysed by branched-chain amino acid aminotransferase: RPR_05550.
* Links 2-Oxo-6-methylthiohexanoic acid and Dihomomethionine. 2-Oxo-6-methylthiohexanoic acid + L-Amino acid <=> Dihomomethionine + 2-Oxo acid (R08626, EC 2.6.1.-). Catalysed by branched-chain amino acid aminotransferase: RPR_05550.

The pathway described above: 2-Oxocarboxylic acid metabolism - Rickettsia peacockii
KEGG pathway rpk01210
Class: Pathway map

[Modules complete in this genome]
* Citrate cycle, first carbon oxidation, oxaloacetate => 2-oxoglutarate (M00010)
* Citrate cycle, second carbon oxidation, 2-oxoglutarate => oxaloacetate (M00011)
* Pyruvate oxidation, pyruvate => acetyl-CoA (M00307)
